One subsystem of AGORA2 Neisseria meningitidis 2842STDY5881431, a genome-scale metabolic model of Neisseria meningitidis 2842STDY5881431, version 2.01: 3 reactions and 4 genes.
Reactions are grouped by the subsystem they have in other AGORA2 strains.

1. Superoxide Dismutase, EC 1.15.1.1
   2 proton + 2 superoxide => Hydrogen peroxide + O2  (cytoplasm)
   Genes: A1S89_RS00310 or A1S89_RS08810

2. hydrogen peroxide reductase (thioredoxin), EC 1.11.1.7
   Hydrogen peroxide + Reduced thioredoxin => 2 Water + Oxidized thioredoxin  (cytoplasm)
   Genes: A1S89_RS02220

3. Hydrogen-Peroxide:Hydrogen-Peroxide Oxidoreductase Ec:1.11.1.6
   2 Hydrogen peroxide => 2 Water + O2  (cytoplasm)
   Genes: A1S89_RS02640

Genes: A1S89_RS00310, A1S89_RS08810, A1S89_RS02220, A1S89_RS02640

Subsystem: ROS detoxification